One subsystem of Model Exported from COBRA Toolbox (lzh0321/dMORP-different-pH), a genome-scale metabolic model of an organism or community that the file does not name: 1529 reactions and 554 genes (part 7 of 11).

823. coproporphyrin ferrochelatase
   Coproporphyrin-III [cytoplasm] + Fe2+ [cytoplasm] + 24.8743 prot-A0A8B4BR86 [unknownCompartment3] => Fe-coproporphyrin-III [cytoplasm] + 2 H+ [cytoplasm]
   Genes: SAMN02745208_00516

824. coproporphyrinogen III oxidase (coproporphyrin-forming)
   CoproporphyrinogenIII [cytoplasm] + 3 O2 [cytoplasm] + 31.526 prot-A0A8B4BRK1 [unknownCompartment3] => Coproporphyrin-III [cytoplasm] + 3 H2O2 [cytoplasm]
   Genes: SAMN02745208_00515

825. coproporphyrinogen dehydrogenase;coproporphyrinogen III dehydrogenase
   CoproporphyrinogenIII [cytoplasm] + 2 S-Adenosyl-L-methionine [cytoplasm] + 548.927 prot-A0A8B4BUQ4 [unknownCompartment3] => 2 5-Deoxyadenosine [cytoplasm] + 2 CO2 [cytoplasm] + 2 L-Methionine [cytoplasm] + ProtoporphyrinogenIX [cytoplasm]
   Genes: SAMN02745208_00767

826. 5-Methyltetrahydropteroyltri-L-glutamate:L-homocysteine (reversible)
   L-Methionine [cytoplasm] + Tetrahydropteroyltri-L-glutamate [cytoplasm] + 19.3519 prot-A0A8B4BQR8 [unknownCompartment3] => 5-Methyltetrahydropteroyltri-L-glutamate [cytoplasm] + L-Homocysteine [cytoplasm]
   Genes: SAMN02745208_00719

827. 5-Methyltetrahydropteroyltri-L-glutamate:L-homocysteine
   5-Methyltetrahydropteroyltri-L-glutamate [cytoplasm] + L-Homocysteine [cytoplasm] + 25.8025 prot-A0A8B4BQR8 [unknownCompartment3] => L-Methionine [cytoplasm] + Tetrahydropteroyltri-L-glutamate [cytoplasm]
   Genes: SAMN02745208_00719

828. 5-Methyltetrahydropteroyltri-L-glutamate:L-homocysteine (reversible)
   L-Methionine [cytoplasm] + Tetrahydropteroyltri-L-glutamate [cytoplasm] + 40.519 prot-A0A8B4BSB2 [unknownCompartment3] => 5-Methyltetrahydropteroyltri-L-glutamate [cytoplasm] + L-Homocysteine [cytoplasm]
   Genes: SAMN02745208_01172

829. 5-Methyltetrahydropteroyltri-L-glutamate:L-homocysteine
   5-Methyltetrahydropteroyltri-L-glutamate [cytoplasm] + L-Homocysteine [cytoplasm] + 54.0253 prot-A0A8B4BSB2 [unknownCompartment3] => L-Methionine [cytoplasm] + Tetrahydropteroyltri-L-glutamate [cytoplasm]
   Genes: SAMN02745208_01172

830. 5-Methyltetrahydropteroyltri-L-glutamate:L-homocysteine (reversible)
   L-Methionine [cytoplasm] + Tetrahydropteroyltri-L-glutamate [cytoplasm] + 19.1833 prot-A0A8B4BR91 [unknownCompartment3] => 5-Methyltetrahydropteroyltri-L-glutamate [cytoplasm] + L-Homocysteine [cytoplasm]
   Genes: SAMN02745208_00882

831. 5-Methyltetrahydropteroyltri-L-glutamate:L-homocysteine
   5-Methyltetrahydropteroyltri-L-glutamate [cytoplasm] + L-Homocysteine [cytoplasm] + 25.5778 prot-A0A8B4BR91 [unknownCompartment3] => L-Methionine [cytoplasm] + Tetrahydropteroyltri-L-glutamate [cytoplasm]
   Genes: SAMN02745208_00882

832. 5-Methyltetrahydrofolate:L-homocysteine S-methyltransferase
   5-Methyltetrahydrofolate [cytoplasm] + L-Homocysteine [cytoplasm] + 1.39389 prot-A0A8B4BQR8 [unknownCompartment3] => L-Methionine [cytoplasm] + Tetrahydrofolate [cytoplasm]
   Genes: SAMN02745208_00719

833. 5,10-Methylenetetrahydrofolate:glycine hydroxymethyltransferase (reversible)
   L-Serine [cytoplasm] + Tetrahydrofolate [cytoplasm] + 0.0197357 prot-A0A8B4BX43 [unknownCompartment3] => 5-10-Methylenetetrahydrofolate [cytoplasm] + Glycine [cytoplasm] + H2O [cytoplasm]
   Genes: SAMN02745208_02001

834. 5-methyltetrahydrofolate:NAD+ oxidoreductase (reversible)
   5-10-Methylenetetrahydrofolate [cytoplasm] + H+ [cytoplasm] + NADH [cytoplasm] + 0.120535 prot-A0A8B4BV19 [unknownCompartment3] => 5-Methyltetrahydrofolate [cytoplasm] + NAD [cytoplasm]
   Genes: SAMN02745208_01440

835. 5-Methyltetrahydrofolate:L-homocysteine S-methyltransferase
   5-Methyltetrahydrofolate [cytoplasm] + L-Homocysteine [cytoplasm] + 4.19898 prot-A0A8B4BT51 [unknownCompartment3] => L-Methionine [cytoplasm] + Tetrahydrofolate [cytoplasm]
   Genes: SAMN02745208_01439

836. S-aminomethyldihydrolipoylprotein:(6S)-tetrahydrofolate
   S-Aminomethyldihydrolipoylprotein [cytoplasm] + Tetrahydrofolate [cytoplasm] + 0.543022 prot-A0A8B4BSB3 [unknownCompartment3] => 5-10-Methylenetetrahydrofolate [cytoplasm] + Dihydrolipolprotein [cytoplasm] + NH3 [cytoplasm]
   Genes: SAMN02745208_01153

837. 5,10-Methylenetetrahydrofolate:3-methyl-2-oxobutanoate
   3-Methyl-2-oxobutanoate [cytoplasm] + 5-10-Methylenetetrahydrofolate [cytoplasm] + H2O [cytoplasm] + 10.668 prot-A0A8B4BQH7 [unknownCompartment3] => 2-Dehydropantoate [cytoplasm] + Tetrahydrofolate [cytoplasm]
   Genes: SAMN02745208_00309

838. (R)-Pantoate:NADP+ 2-oxidoreductase (reversible)
   2-Dehydropantoate [cytoplasm] + H+ [cytoplasm] + NADPH [cytoplasm] + 0.386922 prot-A0A8B4BXN2 [unknownCompartment3] => NADP [cytoplasm] + Pantoate [cytoplasm]
   Genes: SAMN02745208_02144

839. (R)-Pantoate:NADP+ 2-oxidoreductase
   NADP [cytoplasm] + Pantoate [cytoplasm] + 0.241826 prot-A0A8B4BXN2 [unknownCompartment3] => 2-Dehydropantoate [cytoplasm] + H+ [cytoplasm] + NADPH [cytoplasm]
   Genes: SAMN02745208_02144

840. (R)-Pantoate:NADP+ 2-oxidoreductase (reversible)
   2-Dehydropantoate [cytoplasm] + H+ [cytoplasm] + NADPH [cytoplasm] + 0.353733 prot-A0A8B4BRA4 [unknownCompartment3] => NADP [cytoplasm] + Pantoate [cytoplasm]
   Genes: SAMN02745208_00385

841. (R)-Pantoate:NADP+ 2-oxidoreductase
   NADP [cytoplasm] + Pantoate [cytoplasm] + 0.221083 prot-A0A8B4BRA4 [unknownCompartment3] => 2-Dehydropantoate [cytoplasm] + H+ [cytoplasm] + NADPH [cytoplasm]
   Genes: SAMN02745208_00385

842. (R)-Pantoate:beta-alanine ligase (AMP-forming)
   ATP [cytoplasm] + Pantoate [cytoplasm] + beta-Alanine [cytoplasm] + 1.46359 prot-A0A8B4BSZ8 [unknownCompartment3] => AMP [cytoplasm] + PAN [cytoplasm] + PPi [cytoplasm]
   Genes: SAMN02745208_00308

843. ATP:pantothenate 4-phosphotransferase
   ATP [cytoplasm] + PAN [cytoplasm] + 4.10928 prot-A0A8B4BRP5 [unknownCompartment3] => ADP [cytoplasm] + D-4-Phosphopantothenate [cytoplasm]
   Genes: SAMN02745208_01005

844. (R)-4-Phosphopantothenate:L-cysteine ligase
   ATP [cytoplasm] + D-4-Phosphopantothenate [cytoplasm] + L-Cysteine [cytoplasm] + 21.7143 prot-A0A8B4BVJ0 [unknownCompartment3] => (R)-4-Phosphopantothenoyl-L-cysteine [cytoplasm] + AMP [cytoplasm] + PPi [cytoplasm]
   Genes: SAMN02745208_02223

845. pantothenate:Na+ symporter (reversible)
   Na+ [cytoplasm] + PAN [cytoplasm] + 0.297155 prot-A0A8B4BTG7 [unknownCompartment3] => Na+ [extracellular] + PAN [extracellular]
   Genes: SAMN02745208_01348

846. pantothenate:Na+ symporter
   Na+ [extracellular] + PAN [extracellular] + 0.297155 prot-A0A8B4BTG7 [unknownCompartment3] => Na+ [cytoplasm] + PAN [cytoplasm]
   Genes: SAMN02745208_01348

847. 5,6,7,8-Tetrahydrofolate:NADP+ oxidoreductase
   NADP [cytoplasm] + Tetrahydrofolate [cytoplasm] + 0.0182032 prot-A0A8B4BRN4 [unknownCompartment3] => Dihydrofolate [cytoplasm] + H+ [cytoplasm] + NADPH [cytoplasm]
   Genes: SAMN02745208_00024

848. R04326 (reversible)
   H+ [cytoplasm] + N-Formyl-GAR [cytoplasm] + Tetrahydrofolate [cytoplasm] + 0.150493 prot-A0A8B4BVH7 [unknownCompartment3] => 5-10-Methenyltetrahydrofolate [cytoplasm] + GAR [cytoplasm] + H2O [cytoplasm]
   Genes: SAMN02745208_01320

849. 5,10-methenyltetrahydrofolate hydrolase
   5-10-Methenyltetrahydrofolate [cytoplasm] + H2O [cytoplasm] + 0.543022 prot-A0A8B4BSB3 [unknownCompartment3] => 5-Formyltetrahydrofolate [cytoplasm] + H+ [cytoplasm]
   Genes: SAMN02745208_01153

850. 5-Formyltetrahydrofolate cyclo-ligase (ADP-forming)
   5-Formyltetrahydrofolate [cytoplasm] + ATP [cytoplasm] + H+ [cytoplasm] + 1.08339 prot-A0A8B4BW91 [unknownCompartment3] => 5-10-Methenyltetrahydrofolate [cytoplasm] + ADP [cytoplasm] + Phosphate [cytoplasm]
   Genes: SAMN02745208_01624

851. 5-methyltetrahydrofolate:NADP+ oxidoreductase (reversible)
   5-10-Methylenetetrahydrofolate [cytoplasm] + H+ [cytoplasm] + NADPH [cytoplasm] + 0.120535 prot-A0A8B4BV19 [unknownCompartment3] => 5-Methyltetrahydrofolate [cytoplasm] + NADP [cytoplasm]
   Genes: SAMN02745208_01440

852. 5-methyltetrahydrofolate:NAD+ oxidoreductase
   5-Methyltetrahydrofolate [cytoplasm] + NAD [cytoplasm] + 0.120535 prot-A0A8B4BV19 [unknownCompartment3] => 5-10-Methylenetetrahydrofolate [cytoplasm] + H+ [cytoplasm] + NADH [cytoplasm]
   Genes: SAMN02745208_01440

853. 5-methyltetrahydrofolate:NADP+ oxidoreductase
   5-Methyltetrahydrofolate [cytoplasm] + NADP [cytoplasm] + 0.120535 prot-A0A8B4BV19 [unknownCompartment3] => 5-10-Methylenetetrahydrofolate [cytoplasm] + H+ [cytoplasm] + NADPH [cytoplasm]
   Genes: SAMN02745208_01440

854. dihydrolipoylprotein:NAD+ oxidoreductase
   Dihydrolipolprotein [cytoplasm] + NAD [cytoplasm] + 0.0154273 prot-A0A8B4BRE6 [unknownCompartment3] => H+ [cytoplasm] + Lipoylprotein [cytoplasm] + NADH [cytoplasm]
   Genes: SAMN02745208_00426

855. glycine:lipoylprotein oxidoreductase (decarboxylating and
   Glycine [cytoplasm] + Lipoylprotein [cytoplasm] + 2.46738 prot-A0A8B4BT04 [unknownCompartment3] + 2.23643 prot-A0A8B4BUD1 [unknownCompartment3] => CO2 [cytoplasm] + S-Aminomethyldihydrolipoylprotein [cytoplasm]
   Genes: SAMN02745208_01154 and SAMN02745208_01155

856. dihydrolipoylprotein:NAD+ oxidoreductase (reversible)
   H+ [cytoplasm] + Lipoylprotein [cytoplasm] + NADH [cytoplasm] + 0.030958 prot-A0A8B4BRE6 [unknownCompartment3] => Dihydrolipolprotein [cytoplasm] + NAD [cytoplasm]
   Genes: SAMN02745208_00426

857. dihydrolipoylprotein:NAD+ oxidoreductase
   Dihydrolipolprotein [cytoplasm] + NAD [cytoplasm] + 0.0150235 prot-A0A8B4BTR5 [unknownCompartment3] => H+ [cytoplasm] + Lipoylprotein [cytoplasm] + NADH [cytoplasm]
   Genes: SAMN02745208_01573

858. dihydrolipoylprotein:NAD+ oxidoreductase (reversible)
   H+ [cytoplasm] + Lipoylprotein [cytoplasm] + NADH [cytoplasm] + 0.0301476 prot-A0A8B4BTR5 [unknownCompartment3] => Dihydrolipolprotein [cytoplasm] + NAD [cytoplasm]
   Genes: SAMN02745208_01573

859. dihydrolipoylprotein:NAD+ oxidoreductase
   Dihydrolipolprotein [cytoplasm] + NAD [cytoplasm] + 0.0153325 prot-A0A8B4BTI3 [unknownCompartment3] => H+ [cytoplasm] + Lipoylprotein [cytoplasm] + NADH [cytoplasm]
   Genes: SAMN02745208_01511

860. dihydrolipoylprotein:NAD+ oxidoreductase (reversible)
   H+ [cytoplasm] + Lipoylprotein [cytoplasm] + NADH [cytoplasm] + 0.0307676 prot-A0A8B4BTI3 [unknownCompartment3] => Dihydrolipolprotein [cytoplasm] + NAD [cytoplasm]
   Genes: SAMN02745208_01511

861. 5-Phospho-D-ribosylamine:glycine ligase (ADP-forming)
   5-Phosphoribosylamine [cytoplasm] + ATP [cytoplasm] + Glycine [cytoplasm] + 1.78437 prot-A0A8B4BVH0 [unknownCompartment3] => ADP [cytoplasm] + GAR [cytoplasm] + Phosphate [cytoplasm]
   Genes: SAMN02745208_01318

862. L-homocysteine hydrogen-sulfide-lyase (deaminating; 2-oxobutanoate-forming)
   H2O [cytoplasm] + L-Homocysteine [cytoplasm] + 8191.85 prot-A0A8B4BX28 [unknownCompartment3] => 2-Oxobutyrate [cytoplasm] + H2S [cytoplasm] + NH3 [cytoplasm]
   Genes: SAMN02745208_01929

863. 2-hydroxybutyrate:NAD+ oxidoreductase (reversible)
   2-Oxobutyrate [cytoplasm] + H+ [cytoplasm] + NADH [cytoplasm] + 0.00406342 prot-A0A8B4BV72 [unknownCompartment3] => 2-Hydroxybutanoic-acid [cytoplasm] + NAD [cytoplasm]
   Genes: SAMN02745208_01212

864. 2-hydroxybutyrate:NAD+ oxidoreductase
   2-Hydroxybutanoic-acid [cytoplasm] + NAD [cytoplasm] + 0.00406342 prot-A0A8B4BV72 [unknownCompartment3] => 2-Oxobutyrate [cytoplasm] + H+ [cytoplasm] + NADH [cytoplasm]
   Genes: SAMN02745208_01212

865. 2-hydroxybutyrate:NAD+ oxidoreductase (reversible)
   2-Oxobutyrate [cytoplasm] + H+ [cytoplasm] + NADH [cytoplasm] + 0.00423736 prot-A0A8B4BXX3 [unknownCompartment3] => 2-Hydroxybutanoic-acid [cytoplasm] + NAD [cytoplasm]
   Genes: SAMN02745208_02788

866. 2-hydroxybutyrate:NAD+ oxidoreductase
   2-Hydroxybutanoic-acid [cytoplasm] + NAD [cytoplasm] + 0.00423736 prot-A0A8B4BXX3 [unknownCompartment3] => 2-Oxobutyrate [cytoplasm] + H+ [cytoplasm] + NADH [cytoplasm]
   Genes: SAMN02745208_02788

867. O-Succinyl-L-homoserine succinate-lyase (adding cysteine)
   H2S [cytoplasm] + O-Succinyl-L-homoserine [cytoplasm] + 0.108629 prot-A0A8B4BT62 [unknownCompartment3] => L-Homocysteine [cytoplasm] + Succinate [cytoplasm]
   Genes: SAMN02745208_01240

868. L-Serine hydro-lyase (adding homocysteine)
   L-Homocysteine [cytoplasm] + L-Serine [cytoplasm] + 0.234758 prot-A0A8B4BVF2 [unknownCompartment3] => Cystathionine [cytoplasm] + H2O [cytoplasm]
   Genes: SAMN02745208_01003

869. L-Cystathionine Lysteine-lyase (deaminating)
   Cystathionine [cytoplasm] + H2O [cytoplasm] + 5.99298 prot-A0A8B4BX28 [unknownCompartment3] => 2-Oxobutyrate [cytoplasm] + L-Cysteine [cytoplasm] + NH3 [cytoplasm]
   Genes: SAMN02745208_01929

870. L-Cysteine L-homocysteine-lyase (deaminating)
   H2O [cytoplasm] + L-Cysteine [cytoplasm] + 18.209 prot-A0A8B4BYQ1 [unknownCompartment3] => H2S [cytoplasm] + NH3 [cytoplasm] + Pyruvate [cytoplasm]
   Genes: SAMN02745208_03072

871. L-serine hydro-lyase (adding hydrogen sulfide, L-cysteine-forming)
   H2S [cytoplasm] + L-Serine [cytoplasm] + 0.234758 prot-A0A8B4BVF2 [unknownCompartment3] => H2O [cytoplasm] + L-Cysteine [cytoplasm]
   Genes: SAMN02745208_01003

872. L-Cysteine L-homocysteine-lyase (deaminating)
   H2O [cytoplasm] + L-Cysteine [cytoplasm] + 16.995 prot-A0A8B4BX28 [unknownCompartment3] => H2S [cytoplasm] + NH3 [cytoplasm] + Pyruvate [cytoplasm]
   Genes: SAMN02745208_01929

873. pyruvate phosphate dikinase;pyruvate orthophosphate dikinase
   ATP [cytoplasm] + Phosphate [cytoplasm] + Pyruvate [cytoplasm] + 1.82856 prot-A0A8B4BR06 [unknownCompartment3] => AMP [cytoplasm] + PPi [cytoplasm] + Phosphoenolpyruvate [cytoplasm]
   Genes: SAMN02745208_00584

874. 2-Phospho-D-glycerate hydro-lyase (reversible)
   H2O [cytoplasm] + Phosphoenolpyruvate [cytoplasm] + 0.381975 prot-A0A8B4BWG0 [unknownCompartment3] => 2-Phospho-D-glycerate [cytoplasm]
   Genes: SAMN02745208_02562

875. 2-Phospho-D-glycerate 2,3-phosphomutase (reversible)
   2-Phospho-D-glycerate [cytoplasm] + 0.0298088 prot-A0A8B4C025 [unknownCompartment3] => 3-Phosphoglycerate [cytoplasm]
   Genes: SAMN02745208_03108

876. ATP:3-phospho-D-glycerate 1-phosphotransferase (reversible)
   3-Phosphoglycerate [cytoplasm] + ATP [cytoplasm] + 0.0128681 prot-A0A8B4C004 [unknownCompartment3] => 1-3-Bisphospho-D-glycerate [cytoplasm] + ADP [cytoplasm]
   Genes: SAMN02745208_02566

877. ATP:3-phospho-D-glycerate 1-phosphotransferase
   1-3-Bisphospho-D-glycerate [cytoplasm] + ADP [cytoplasm] + 0.00447673 prot-A0A8B4C004 [unknownCompartment3] => 3-Phosphoglycerate [cytoplasm] + ATP [cytoplasm]
   Genes: SAMN02745208_02566

878. 2-Phospho-D-glycerate 2,3-phosphomutase
   3-Phosphoglycerate [cytoplasm] + 0.0111923 prot-A0A8B4C025 [unknownCompartment3] => 2-Phospho-D-glycerate [cytoplasm]
   Genes: SAMN02745208_03108

879. 2-Phospho-D-glycerate 2,3-phosphomutase (reversible)
   2-Phospho-D-glycerate [cytoplasm] + 0.079383 prot-A0A8B4BX98 [unknownCompartment3] => 3-Phosphoglycerate [cytoplasm]
   Genes: SAMN02745208_02564

880. 2-Phospho-D-glycerate 2,3-phosphomutase
   3-Phosphoglycerate [cytoplasm] + 0.0298061 prot-A0A8B4BX98 [unknownCompartment3] => 2-Phospho-D-glycerate [cytoplasm]
   Genes: SAMN02745208_02564

881. 2-Phospho-D-glycerate 2,3-phosphomutase (reversible)
   2-Phospho-D-glycerate [cytoplasm] + 0.0274288 prot-A0A8B4BXC6 [unknownCompartment3] => 3-Phosphoglycerate [cytoplasm]
   Genes: SAMN02745208_02029

882. 2-Phospho-D-glycerate 2,3-phosphomutase
   3-Phosphoglycerate [cytoplasm] + 0.0102987 prot-A0A8B4BXC6 [unknownCompartment3] => 2-Phospho-D-glycerate [cytoplasm]
   Genes: SAMN02745208_02029

883. 3-phosphoglycerate dehydrogenase;D-3-phosphoglycerate dehydrogenase
   3-Phosphoglycerate [cytoplasm] + NAD [cytoplasm] + 0.00426948 prot-A0A8B4BTB9 [unknownCompartment3] => 3-Phosphonooxypyruvate [cytoplasm] + H+ [cytoplasm] + NADH [cytoplasm]
   Genes: SAMN02745208_00699

884. 3-phosphoglycerate dehydrogenase;D-3-phosphoglycerate dehydrogenase (reversible)
   3-Phosphonooxypyruvate [cytoplasm] + H+ [cytoplasm] + NADH [cytoplasm] + 0.0066792 prot-A0A8B4BTB9 [unknownCompartment3] => 3-Phosphoglycerate [cytoplasm] + NAD [cytoplasm]
   Genes: SAMN02745208_00699

885. phosphate:oxaloacetate carboxy-lyase
   CO2 [cytoplasm] + H2O [cytoplasm] + Phosphoenolpyruvate [cytoplasm] + 0.0541209 prot-A0A8B4BV85 [unknownCompartment3] => Oxaloacetate [cytoplasm] + Phosphate [cytoplasm]
   Genes: SAMN02745208_01214

886. ATP:oxaloacetate carboxy-lyase (transphosphorylating)
   ATP [cytoplasm] + Oxaloacetate [cytoplasm] + 0.426791 prot-A0A8B4BPQ1 [unknownCompartment3] => ADP [cytoplasm] + CO2 [cytoplasm] + Phosphoenolpyruvate [cytoplasm]
   Genes: SAMN02745208_00245

887. Phosphoenolpyruvate:D-erythrose-4-phosphate
   D-Erythrose4-phosphate [cytoplasm] + H2O [cytoplasm] + Phosphoenolpyruvate [cytoplasm] + 0.0904554 prot-A0A8B4BS41 [unknownCompartment3] => DAHP [cytoplasm] + Phosphate [cytoplasm]
   Genes: SAMN02745208_00206

888. 2-Dehydro-3-deoxy-D-arabino-heptonate 7-phosphate phosphate-lyase
   DAHP [cytoplasm] + 0.000439722 prot-A0A8B4BR74 [unknownCompartment3] => 3-Dehydroquinate [cytoplasm] + Phosphate [cytoplasm]
   Genes: SAMN02745208_00333

889. 3-Dehydroquinate hydro-lyase
   3-Dehydroquinate [cytoplasm] + 0.0147876 prot-A0A8B4BTM6 [unknownCompartment3] => 3-Dehydroshikimate [cytoplasm] + H2O [cytoplasm]
   Genes: SAMN02745208_01541

890. Shikimate:NADP+ 5-oxidoreductase (reversible)
   3-Dehydroshikimate [cytoplasm] + H+ [cytoplasm] + NADPH [cytoplasm] + 0.0257194 prot-A0A8B4BS62 [unknownCompartment3] => NADP [cytoplasm] + Shikimate [cytoplasm]
   Genes: SAMN02745208_00783

891. ATP:shikimate 3-phosphotransferase
   ATP [cytoplasm] + Shikimate [cytoplasm] + 0.0926389 prot-A0A8B4BVU2 [unknownCompartment3] => 3-phosphoshikimate [cytoplasm] + ADP [cytoplasm]
   Genes: SAMN02745208_01147

892. Phosphoenolpyruvate:3-phosphoshikimate
   3-phosphoshikimate [cytoplasm] + Phosphoenolpyruvate [cytoplasm] + 0.125206 prot-A0A8B4BPW0 [unknownCompartment3] => 5-O-1-Carboxyvinyl-3-phosphoshikimate [cytoplasm] + Phosphate [cytoplasm]
   Genes: SAMN02745208_00329

893. 5-O-(1-Carboxyvinyl)-3-phosphoshikimate phosphate-lyase
   5-O-1-Carboxyvinyl-3-phosphoshikimate [cytoplasm] + 13.5252 prot-A0A8B4BQR2 [unknownCompartment3] => Chorismate [cytoplasm] + Phosphate [cytoplasm]
   Genes: SAMN02745208_00334

894. Chorismate pyruvate-lyase (amino-accepting)
   Chorismate [cytoplasm] + NH3 [cytoplasm] + 0.0161039 prot-A0A8B4BRN6 [unknownCompartment3] + 0.0374935 prot-A0A8B4BS60 [unknownCompartment3] => H2O [cytoplasm] + Pyruvate [cytoplasm] + Vitamin-L1 [cytoplasm]
   Genes: SAMN02745208_00689 and SAMN02745208_00688

895. pyruvate carboxylase
   ATP [cytoplasm] + H2CO3 [cytoplasm] + Pyruvate [cytoplasm] + 0.229014 prot-A0A8B4BWZ9 [unknownCompartment3] => ADP [cytoplasm] + Oxaloacetate [cytoplasm] + Phosphate [cytoplasm]
   Genes: SAMN02745208_01529

896. L-Aspartic acid:oxygen oxidoreductase (deaminating) (reversible)
   H2O2 [cytoplasm] + NH3 [cytoplasm] + Oxaloacetate [cytoplasm] + 0.0155889 prot-A0A8B4BYA5 [unknownCompartment3] => H2O [cytoplasm] + L-Aspartate [cytoplasm] + O2 [cytoplasm]
   Genes: SAMN02745208_01968

897. L-Citrulline:L-aspartate ligase (AMP-forming)
   ATP [cytoplasm] + Citrulline [cytoplasm] + L-Aspartate [cytoplasm] + 3.45026 prot-A0A8B4BQY2 [unknownCompartment3] => AMP [cytoplasm] + L-Argininosuccinate [cytoplasm] + PPi [cytoplasm]
   Genes: SAMN02745208_00251

898. N-(L-Argininosuccinate) arginie-lyase
   L-Argininosuccinate [cytoplasm] + 0.00493174 prot-A0A8B4BQK1 [unknownCompartment3] => Fumarate [cytoplasm] + L-Arginine [cytoplasm]
   Genes: SAMN02745208_00250

899. N-(L-Argininosuccinate) arginie-lyase (reversible)
   Fumarate [cytoplasm] + L-Arginine [cytoplasm] + 0.00493174 prot-A0A8B4BQK1 [unknownCompartment3] => L-Argininosuccinate [cytoplasm]
   Genes: SAMN02745208_00250

900. arginase
   H2O [cytoplasm] + L-Arginine [cytoplasm] + 0.00362755 prot-A0A8B4BSX5 [unknownCompartment3] => Ornithine [cytoplasm] + Urea [cytoplasm]
   Genes: SAMN02745208_01156

901. L-Ornithine ammonia-lyase(cyclizing)
   Ornithine [cytoplasm] + 0.518794 prot-A0A8B4BWB4 [unknownCompartment3] => L-Proline [cytoplasm] + NH3 [cytoplasm]
   Genes: SAMN02745208_02380

902. L-Proline:NAD+ 5-oxidoreductase (reversible)
   L-Proline [cytoplasm] + NAD [cytoplasm] + 0.0384033 prot-A0A8B4BTN2 [unknownCompartment3] => 1-Pyrroline-5-carboxylate [cytoplasm] + H+ [cytoplasm] + NADH [cytoplasm]
   Genes: SAMN02745208_01420

903. L-Proline:NAD+ 5-oxidoreductase
   1-Pyrroline-5-carboxylate [cytoplasm] + H+ [cytoplasm] + NADH [cytoplasm] + 0.00195977 prot-A0A8B4BTN2 [unknownCompartment3] => L-Proline [cytoplasm] + NAD [cytoplasm]
   Genes: SAMN02745208_01420

904. L-Proline:NAD+ 5-oxidoreductase (reversible)
   L-Proline [cytoplasm] + NAD [cytoplasm] + 0.0382362 prot-A0A8B4BUR6 [unknownCompartment3] => 1-Pyrroline-5-carboxylate [cytoplasm] + H+ [cytoplasm] + NADH [cytoplasm]
   Genes: SAMN02745208_00777

905. L-Proline:NAD+ 5-oxidoreductase
   1-Pyrroline-5-carboxylate [cytoplasm] + H+ [cytoplasm] + NADH [cytoplasm] + 0.00195124 prot-A0A8B4BUR6 [unknownCompartment3] => L-Proline [cytoplasm] + NAD [cytoplasm]
   Genes: SAMN02745208_00777

906. proline:Na+ symporter (reversible)
   L-Proline [cytoplasm] + Na+ [cytoplasm] + 0.338398 prot-A0A8B4BTE8 [unknownCompartment3] => L-Proline [extracellular] + Na+ [extracellular]
   Genes: SAMN02745208_00732

907. proline:Na+ symporter
   L-Proline [extracellular] + Na+ [extracellular] + 0.338398 prot-A0A8B4BTE8 [unknownCompartment3] => L-Proline [cytoplasm] + Na+ [cytoplasm]
   Genes: SAMN02745208_00732

908. pyrroline-5-carboxylate reductase;PCA reductase
   1-Pyrroline-5-carboxylate [cytoplasm] + H+ [cytoplasm] + NADPH [cytoplasm] + 0.00203417 prot-A0A8B4BUR6 [unknownCompartment3] => L-Proline [cytoplasm] + NADP [cytoplasm]
   Genes: SAMN02745208_00777

909. arginase (reversible)
   Ornithine [cytoplasm] + Urea [cytoplasm] + 0.00186654 prot-A0A8B4BSX5 [unknownCompartment3] => H2O [cytoplasm] + L-Arginine [cytoplasm]
   Genes: SAMN02745208_01156

910. arginine decarboxylase;arginine decarboxylase, degradative;pyruvoyl-dependent arginine decarboxylase;arginine decarboxylase, biosynthetic
   L-Arginine [cytoplasm] + 1.35003 prot-A0A8B4BRD2 [unknownCompartment3] => Agmatine [cytoplasm] + CO2 [cytoplasm]
   Genes: SAMN02745208_00424

911. Agmatine amidinohydrolase
   Agmatine [cytoplasm] + H2O [cytoplasm] + 2.97472 prot-A0A8B4BUE0 [unknownCompartment3] => Putrescine [cytoplasm] + Urea [cytoplasm]
   Genes: SAMN02745208_01838

912. carboxyspermidine dehydrogenase
   H+ [cytoplasm] + L-Aspartic-4-semialdehyde [cytoplasm] + NADPH [cytoplasm] + Putrescine [cytoplasm] + 0.48138 prot-A0A8B4C0U8 [unknownCompartment3] => Carboxyspermidine [cytoplasm] + H2O [cytoplasm] + NADP [cytoplasm]
   Genes: SAMN02745208_02874

913. carboxyspermidine decarboxylase
   Carboxyspermidine [cytoplasm] + 0.241351 prot-A0A8B4BZJ6 [unknownCompartment3] => CO2 [cytoplasm] + Spermidine [cytoplasm]
   Genes: SAMN02745208_02875

914. Urea amidohydrolase
   H2O [cytoplasm] + Urea [cytoplasm] + 0.00288813 prot-A0A8B4BRB8 [unknownCompartment3] + 0.000555603 prot-A0A8B4BUE2 [unknownCompartment3] + 0.000532725 prot-A0A8B4BV43 [unknownCompartment3] => CO2 [cytoplasm] + 2 NH3 [cytoplasm]
   Genes: SAMN02745208_00903 and SAMN02745208_00902 and SAMN02745208_00901

915. arginine decarboxylase;arginine decarboxylase, degradative;pyruvoyl-dependent arginine decarboxylase;arginine decarboxylase, biosynthetic (reversible)
   Agmatine [cytoplasm] + CO2 [cytoplasm] + 1.35003 prot-A0A8B4BRD2 [unknownCompartment3] => L-Arginine [cytoplasm]
   Genes: SAMN02745208_00424

916. ornithine racemase
   Ornithine [cytoplasm] + 0.00704183 prot-A0A8B4BZ57 [unknownCompartment3] => D-Ornithine [cytoplasm]
   Genes: SAMN02745208_02877

917. ornithine racemase (reversible)
   D-Ornithine [cytoplasm] + 0.00704183 prot-A0A8B4BZ57 [unknownCompartment3] => Ornithine [cytoplasm]
   Genes: SAMN02745208_02877

918. L-aspartate:L-glutamine amido-ligase (AMP-forming)
   ATP [cytoplasm] + H2O [cytoplasm] + L-Aspartate [cytoplasm] + L-Glutamine [cytoplasm] + 3.33607 prot-A0A8B4BT87 [unknownCompartment3] => AMP [cytoplasm] + L-Asparagine [cytoplasm] + L-Glutamate [cytoplasm] + PPi [cytoplasm]
   Genes: SAMN02745208_00242

919. L-Asparagine amidohydrolase
   H2O [cytoplasm] + L-Asparagine [cytoplasm] + 0.00178694 prot-A0A8B4BS15 [unknownCompartment3] => L-Aspartate [cytoplasm] + NH3 [cytoplasm]
   Genes: SAMN02745208_00723

920. L-aspartate:L-glutamine amido-ligase (AMP-forming)
   ATP [cytoplasm] + H2O [cytoplasm] + L-Aspartate [cytoplasm] + L-Glutamine [cytoplasm] + 3.21866 prot-A0A8B4BV23 [unknownCompartment3] => AMP [cytoplasm] + L-Asparagine [cytoplasm] + L-Glutamate [cytoplasm] + PPi [cytoplasm]
   Genes: SAMN02745208_02054

921. 4-amino-4-deoxychorismate synthase;aminodeoxychorismate synthase (reversible)
   4-Amino-4-deoxychorismate [cytoplasm] + L-Glutamate [cytoplasm] + 2.80354 prot-A0A8B4BRN6 [unknownCompartment3] => Chorismate [cytoplasm] + L-Glutamine [cytoplasm]
   Genes: SAMN02745208_00688

922. Chorismate pyruvate-lyase (amino-accepting)
   Chorismate [cytoplasm] + L-Glutamine [cytoplasm] + 0.0161039 prot-A0A8B4BRN6 [unknownCompartment3] + 0.0374935 prot-A0A8B4BS60 [unknownCompartment3] => L-Glutamate [cytoplasm] + Pyruvate [cytoplasm] + Vitamin-L1 [cytoplasm]
   Genes: SAMN02745208_00689 and SAMN02745208_00688

923. alpha-aminoadipate aminotransferase;2-aminoadipatee:2-oxoglutarate aminotransferase;2-aminoadipate-2-oxoglutarate aminotransferase;L-2-aminoadipate aminotransferase (reversible)
   2-Oxoadipate [cytoplasm] + L-Glutamate [cytoplasm] + 7.497 prot-A0A8B4BWC9 [unknownCompartment3] => 2-Oxoglutarate [cytoplasm] + L-2-Aminoadipate [cytoplasm]
   Genes: SAMN02745208_02343

924. 2-succinyl-5-enolpyruvyl-6-hydroxy-3-cyclohexene-1-carboxylate
   2-Oxoglutarate [cytoplasm] + Isochorismate [cytoplasm] + 63.7659 prot-A0A8B4BX00 [unknownCompartment3] => 2-Succinyl-5-enolpyruvyl-6-hydroxy-3-cyclohexene-1-carboxylate [cytoplasm] + CO2 [cytoplasm]
   Genes: SAMN02745208_02296

925. 2-succinyl-6-hydroxy-2,4-cyclohexadiene-1-carboxylate synthase
   2-Succinyl-5-enolpyruvyl-6-hydroxy-3-cyclohexene-1-carboxylate [cytoplasm] + 0.0491933 prot-A0A8B4BVT1 [unknownCompartment3] => Pyruvate [cytoplasm] + SHCHC [cytoplasm]
   Genes: SAMN02745208_02297

926. D-lactate dehydrogenase
   H+ [cytoplasm] + NADH [cytoplasm] + Pyruvate [cytoplasm] + 0.000349128 prot-A0A8B4BRH0 [unknownCompartment3] => D-Lactate [cytoplasm] + NAD [cytoplasm]
   Genes: SAMN02745208_00475

927. hydroxyacylglutathione hydrolase;S-lactoylglutathione hydrolase;glyoxalase II (cytoplasmic) (reversible)
   D-Lactate [cytoplasm] + Glutathione [cytoplasm] + 0.00160821 prot-A0A8B4BVT4 [unknownCompartment3] => (R)-S-Lactoylglutathione [cytoplasm] + H2O [cytoplasm]
   Genes: SAMN02745208_01137

928. hydroxyacylglutathione hydrolase;S-lactoylglutathione hydrolase;glyoxalase II (cytoplasmic)
   (R)-S-Lactoylglutathione [cytoplasm] + H2O [cytoplasm] + 0.00160821 prot-A0A8B4BVT4 [unknownCompartment3] => D-Lactate [cytoplasm] + Glutathione [cytoplasm]
   Genes: SAMN02745208_01137

929. glutathione peroxidase
   2 Glutathione [cytoplasm] + H2O2 [cytoplasm] + 0.00752612 prot-A0A8B4BW99 [unknownCompartment3] => Glutathione-disulfide [cytoplasm] + 2 H2O [cytoplasm]
   Genes: SAMN02745208_02323

930. glutathione gamma-glutamate hydrolase;(glutathion gamma-glutamyl hydrolase;glutathione hydrolase
   Glutathione [cytoplasm] + H2O [cytoplasm] + 1.46557 prot-A0A8B4BY26 [unknownCompartment3] => Cys-Gly [cytoplasm] + L-Glutamate [cytoplasm]
   Genes: SAMN02745208_02866

931. cysteinylglycine dipeptidase;Cys-Gly metallodipeptidase
   Cys-Gly [cytoplasm] + H2O [cytoplasm] + 0.000492109 prot-A0A8B4BVE7 [unknownCompartment3] => Glycine [cytoplasm] + L-Cysteine [cytoplasm]
   Genes: SAMN02745208_02128

932. O-Succinyl-L-homoserine succinate-lyase (adding cysteine)
   L-Cysteine [cytoplasm] + O-Succinyl-L-homoserine [cytoplasm] + 0.108629 prot-A0A8B4BT62 [unknownCompartment3] => Cystathionine [cytoplasm] + Succinate [cytoplasm]
   Genes: SAMN02745208_01240

933. Cystathionine L-homocysteine-lyase (deaminating)
   Cystathionine [cytoplasm] + H2O [cytoplasm] + 7.89889 prot-A0A8B4BTN1 [unknownCompartment3] => L-Homocysteine [cytoplasm] + NH3 [cytoplasm] + Pyruvate [cytoplasm]
   Genes: SAMN02745208_01239

934. L-Serine:pyruvate aminotransferase
   L-Serine [cytoplasm] + Pyruvate [cytoplasm] + 0.0890606 prot-A0A8B4BR93 [unknownCompartment3] => Hydroxypyruvate [cytoplasm] + L-Alanine [cytoplasm]
   Genes: SAMN02745208_00698

935. hydroxypyruvate reductase
   H+ [cytoplasm] + Hydroxypyruvate [cytoplasm] + NADPH [cytoplasm] + 0.692985 prot-A0A8B4BSM4 [unknownCompartment3] => Glycerate [cytoplasm] + NADP [cytoplasm]
   Genes: SAMN02745208_00988

936. L-Serine:pyruvate aminotransferase (reversible)
   Hydroxypyruvate [cytoplasm] + L-Alanine [cytoplasm] + 0.0890606 prot-A0A8B4BR93 [unknownCompartment3] => L-Serine [cytoplasm] + Pyruvate [cytoplasm]
   Genes: SAMN02745208_00698

937. L-Serine hydro-lyase (adding indoleglycerol-phosphate)
   L-Serine [cytoplasm] + indol [cytoplasm] + 0.161608 prot-A0A8B4BQP6 [unknownCompartment3] + 0.248548 prot-A0A8B4BR87 [unknownCompartment3] => H2O [cytoplasm] + L-Tryptophan [cytoplasm]
   Genes: SAMN02745208_00683 and SAMN02745208_00685

938. L-Serine hydro-lyase (adding indoleglycerol-phosphate)
   Indoleglycerol-phosphate [cytoplasm] + L-Serine [cytoplasm] + 0.161608 prot-A0A8B4BQP6 [unknownCompartment3] + 0.248548 prot-A0A8B4BR87 [unknownCompartment3] => Glyceraldehyde3-phosphate [cytoplasm] + H2O [cytoplasm] + L-Tryptophan [cytoplasm]
   Genes: SAMN02745208_00683 and SAMN02745208_00685

939. L-Serine hydro-lyase (adding homocysteine)
   L-Serine [cytoplasm] + Selenohomocysteine [cytoplasm] + 0.234758 prot-A0A8B4BVF2 [unknownCompartment3] => H2O [cytoplasm] + L-Selenocystathionine [cytoplasm]
   Genes: SAMN02745208_01003

940. L-Serine hydro-lyase (adding homocysteine) (reversible)
   H2O [cytoplasm] + L-Selenocystathionine [cytoplasm] + 0.234758 prot-A0A8B4BVF2 [unknownCompartment3] => L-Serine [cytoplasm] + Selenohomocysteine [cytoplasm]
   Genes: SAMN02745208_01003

941. L-alanine:NAD+ oxidoreductase (deaminating)
   H2O [cytoplasm] + L-Alanine [cytoplasm] + NAD [cytoplasm] + 0.00382368 prot-A0A8B4BT15 [unknownCompartment3] => H+ [cytoplasm] + NADH [cytoplasm] + NH3 [cytoplasm] + Pyruvate [cytoplasm]
   Genes: SAMN02745208_00160

942. L-Alanine racemase
   L-Alanine [cytoplasm] + 0.00761778 prot-A0A8B4BYT3 [unknownCompartment3] => D-Alanine [cytoplasm]
   Genes: SAMN02745208_02617

943. L-Alanine racemase (reversible)
   D-Alanine [cytoplasm] + 0.0114828 prot-A0A8B4BYT3 [unknownCompartment3] => L-Alanine [cytoplasm]
   Genes: SAMN02745208_02617

944. D-Alanine D-Alanine ligase (ADP-forming)
   ATP [cytoplasm] + 2 D-Alanine [cytoplasm] + 0.226312 prot-A0A8B4BVK0 [unknownCompartment3] => ADP [cytoplasm] + D-Ala-D-Ala [cytoplasm] + Phosphate [cytoplasm]
   Genes: SAMN02745208_02233

945. UDP-N-acetylmuramoyl-tripeptide--D-alanyl-D-alanine ligase
   ATP [cytoplasm] + D-Ala-D-Ala [cytoplasm] + UDP-N-acetylmuramoyl-L-alanyl-gamma-D-glutamyl-L-lysine [cytoplasm] + 7.25966 prot-A0A8B4BWV8 [unknownCompartment3] => ADP [cytoplasm] + Phosphate [cytoplasm] + UDPMurNAc [cytoplasm]
   Genes: SAMN02745208_02234

946. Cystathionine L-homocysteine-lyase (deaminating)
   Cystathionine [cytoplasm] + H2O [cytoplasm] + 8.13333 prot-A0A8B4BYQ1 [unknownCompartment3] => L-Homocysteine [cytoplasm] + NH3 [cytoplasm] + Pyruvate [cytoplasm]
   Genes: SAMN02745208_03072

947. L-Serine hydro-lyase (adding homocysteine) (reversible)
   Cystathionine [cytoplasm] + H2O [cytoplasm] + 0.234758 prot-A0A8B4BVF2 [unknownCompartment3] => L-Homocysteine [cytoplasm] + L-Serine [cytoplasm]
   Genes: SAMN02745208_01003

948. L-serine hydro-lyase (adding hydrogen sulfide, L-cysteine-forming) (reversible)
   H2O [cytoplasm] + L-Cysteine [cytoplasm] + 2.08555 prot-A0A8B4BVF2 [unknownCompartment3] => H2S [cytoplasm] + L-Serine [cytoplasm]
   Genes: SAMN02745208_01003

949. L-cysteine:2-oxoglutarate aminotransferase
   2-Oxoglutarate [cytoplasm] + L-Cysteine [cytoplasm] + 0.0377821 prot-A0A8B4BR23 [unknownCompartment3] => L-Glutamate [cytoplasm] + Mercaptopyruvate [cytoplasm]
   Genes: SAMN02745208_00249

950. alpha-aminoadipate aminotransferase;2-aminoadipatee:2-oxoglutarate aminotransferase;2-aminoadipate-2-oxoglutarate aminotransferase;L-2-aminoadipate aminotransferase (reversible)
   2-Oxoadipate [cytoplasm] + L-Glutamate [cytoplasm] + 0.0799707 prot-A0A8B4BRH5 [unknownCompartment3] => 2-Oxoglutarate [cytoplasm] + L-2-Aminoadipate [cytoplasm]
   Genes: SAMN02745208_00446

951. L-Valine:2-oxoglutarate aminotransferase
   2-Oxoglutarate [cytoplasm] + L-Valine [cytoplasm] + 0.00897721 prot-A0A8B4BUZ6 [unknownCompartment3] => 3-Methyl-2-oxobutanoate [cytoplasm] + L-Glutamate [cytoplasm]
   Genes: SAMN02745208_02032

952. 5-aminovalerate transaminase;5-aminovalerate aminotransferase (reversible)
   5-Oxopentanoate [cytoplasm] + L-Glutamate [cytoplasm] + 8.01852 prot-A0A8B4BRD9 [unknownCompartment3] => 2-Oxoglutarate [cytoplasm] + 5-Aminopentanoate [cytoplasm]
   Genes: SAMN02745208_00913

953. alpha-aminoadipate aminotransferase;2-aminoadipatee:2-oxoglutarate aminotransferase;2-aminoadipate-2-oxoglutarate aminotransferase;L-2-aminoadipate aminotransferase
   2-Oxoglutarate [cytoplasm] + L-2-Aminoadipate [cytoplasm] + 3.53957 prot-A0A8B4BWC9 [unknownCompartment3] => 2-Oxoadipate [cytoplasm] + L-Glutamate [cytoplasm]
   Genes: SAMN02745208_02343

954. 2-oxoadipate dehydrogenase
   2-Oxoadipate [cytoplasm] + CoA [cytoplasm] + NAD [cytoplasm] + 3.96386 prot-A0A8B4BQM4 [unknownCompartment3] => CO2 [cytoplasm] + Glutaryl-CoA [cytoplasm] + H+ [cytoplasm] + NADH [cytoplasm]
   Genes: SAMN02745208_00663

955. 2-oxoadipate dehydrogenase
   2-Oxoadipate [cytoplasm] + CoA [cytoplasm] + NAD [cytoplasm] + 0.0150235 prot-A0A8B4BTR5 [unknownCompartment3] => CO2 [cytoplasm] + Glutaryl-CoA [cytoplasm] + H+ [cytoplasm] + NADH [cytoplasm]
   Genes: SAMN02745208_01573

956. 2-oxoadipate dehydrogenase
   2-Oxoadipate [cytoplasm] + CoA [cytoplasm] + NAD [cytoplasm] + 0.0153325 prot-A0A8B4BTI3 [unknownCompartment3] => CO2 [cytoplasm] + Glutaryl-CoA [cytoplasm] + H+ [cytoplasm] + NADH [cytoplasm]
   Genes: SAMN02745208_01511

957. 2-oxoadipate dehydrogenase
   2-Oxoadipate [cytoplasm] + CoA [cytoplasm] + NAD [cytoplasm] + 0.0154273 prot-A0A8B4BRE6 [unknownCompartment3] => CO2 [cytoplasm] + Glutaryl-CoA [cytoplasm] + H+ [cytoplasm] + NADH [cytoplasm]
   Genes: SAMN02745208_00426

958. cysteate aminotransferase;L-cysteate aminotransferase (reversible)
   3-Sulfopyruvate [cytoplasm] + L-Glutamate [cytoplasm] + 0.018158 prot-A0A8B4BR23 [unknownCompartment3] => 2-Oxoglutarate [cytoplasm] + L-Cysteate [cytoplasm]
   Genes: SAMN02745208_00249

959. alpha-aminoadipate aminotransferase;2-aminoadipatee:2-oxoglutarate aminotransferase;2-aminoadipate-2-oxoglutarate aminotransferase;L-2-aminoadipate aminotransferase
   2-Oxoglutarate [cytoplasm] + L-2-Aminoadipate [cytoplasm] + 0.0665363 prot-A0A8B4BRH5 [unknownCompartment3] => 2-Oxoadipate [cytoplasm] + L-Glutamate [cytoplasm]
   Genes: SAMN02745208_00446

960. cysteate aminotransferase;L-cysteate aminotransferase (reversible)
   3-Sulfopyruvate [cytoplasm] + L-Glutamate [cytoplasm] + 0.0179979 prot-A0A8B4BZL2 [unknownCompartment3] => 2-Oxoglutarate [cytoplasm] + L-Cysteate [cytoplasm]
   Genes: SAMN02745208_02424

Subsystem: Others